One subsystem of AGORA 1.03 Clostridium innocuum 2959, a genome-scale metabolic model of Clostridium innocuum 2959: 4 reactions and 2 genes.

reaction | equation | compartment | EC | gene rule | PMID
Myo-Inositol 1-Phosphatase | H2O + 1D-myo-inositol 1-phosphate(2-) => myo-inositol + phosphate | cytosol | 3.1.3.25 | g.32468.CDS.4666 | -
inositol 2 dehydrogenase | myo-inositol + NAD+ => 2-Inosose + H+ + NADH | cytosol | 1.1.1.18 | g.32468.CDS.1041 | -
Myo-Inositol 3-Phosphatase | H2O + 1D-myo-inositol 3-phosphate(2-) => myo-inositol + phosphate | cytosol | 3.1.3.25 | g.32468.CDS.4666 | -
Myo-Inositol 4-Phosphatase | H2O + 1D-myo-inositol 4-phosphate(2-) => myo-inositol + phosphate | cytosol | 3.1.3.25 | g.32468.CDS.4666 | -

Subsystem: Inositol phosphate metabolism